# Metabolic pathways - Protobothrops mucrosquamatus (Taiwan habu) (part 8 of 14)
KEGG pathway pmur01100
Organism: Protobothrops mucrosquamatus (Taiwan habu) (Eukaryotes > Animals > Reptiles > Squamata)
The steps and any description are KEGG's general ones. This genome's genes are matched to them by orthology.

[Further reactions]
  Cholesterol <=> 7-Dehydrocholesterol. Cholesterol + Oxygen + NADPH + H+ <=> 7-Dehydrocholesterol + NADP+ + 2 H2O (R11008, EC 1.14.19.21). Catalysed by cholesterol 7-desaturase: 107302524.
  Episterol <=> 5,7,24(28)-Ergostatrienol. Episterol + 2 Ferrocytochrome b5 + Oxygen + 2 H+ <=> 5,7,24(28)-Ergostatrienol + 2 Ferricytochrome b5 + 2 H2O (R07505). Catalysed by Delta7-sterol 5-desaturase: SC5D.
  24-Methylenecholesterol <=> 24-epi-Campesterol. 24-Methylenecholesterol + NADPH + H+ <=> 24-epi-Campesterol + NADP+ (R11096, EC 1.3.1.-). Catalysed by Delta24-sterol reductase: DHCR24.
  beta-Alanine <=> beta-Alanyl-L-lysine. ATP + L-Lysine + beta-Alanine <=> ADP + Orthophosphate + beta-Alanyl-L-lysine (R00910, EC 6.3.2.11). Catalysed by carnosine synthase: CARNS1 (107293631).
  beta-Alanine <=> Carnosine. ATP + L-Histidine + beta-Alanine <=> ADP + Orthophosphate + Carnosine (R01164, EC 6.3.2.11). Catalysed by carnosine synthase: CARNS1.
  Carnosine <=> beta-Alanyl-N(pi)-methyl-L-histidine. S-Adenosyl-L-methionine + Carnosine <=> S-Adenosyl-L-homocysteine + beta-Alanyl-N(pi)-methyl-L-histidine (R02144, EC 2.1.1.22). Catalysed by carnosine N-methyltransferase: CARNMT1 (107286160).
  beta-Alanine <=> Carnosine. Carnosine + H2O <=> beta-Alanine + L-Histidine (R01166, EC 3.4.13.18, 3.4.13.20). Catalysed by beta-Ala-His dipeptidase: CNDP1 (107291693); cytosolic nonspecific dipeptidase: CNDP2 (107291689).
  beta-Alanine + N(pi)-Methyl-L-histidine <=> beta-Alanyl-N(pi)-methyl-L-histidine. ATP + N(pi)-Methyl-L-histidine + beta-Alanine <=> ADP + Orthophosphate + beta-Alanyl-N(pi)-methyl-L-histidine (R03286, EC 6.3.2.11). Catalysed by carnosine synthase: CARNS1.
  beta-Alanine + N(pi)-Methyl-L-histidine <=> beta-Alanyl-N(pi)-methyl-L-histidine. beta-Alanyl-N(pi)-methyl-L-histidine + H2O <=> beta-Alanine + N(pi)-Methyl-L-histidine (R03288, EC 3.4.13.20). Catalysed by beta-Ala-His dipeptidase: CNDP1.
  3-Oxopropanoate <=> beta-Alanine. beta-Alanine + 2-Oxoglutarate <=> 3-Oxopropanoate + L-Glutamate (R00908, EC 2.6.1.19). Catalysed by 4-aminobutyrate aminotransferase / (S)-3-amino-2-methylpropionate transaminase: ABAT.
  Propanoyl-CoA <=> (S)-Methylmalonyl-CoA. (S)-Methylmalonyl-CoA <=> Propanoyl-CoA + CO2 (R00923, EC 4.1.1.-). Catalysed by ethylmalonyl-CoA/methylmalonyl-CoA decarboxylase: ECHDC1 (107287702).
  Methylmalonate <=> (R)-Methylmalonyl-CoA. Methylmalonate + CoA + ATP <=> (R)-Methylmalonyl-CoA + AMP + Diphosphate (R03383, EC 6.2.1.-). Catalysed by malonyl-CoA/methylmalonyl-CoA synthetase: ACSF3 (107283518).
  Propanoyl-CoA <=> 2-Methylacetoacetyl-CoA. Propanoyl-CoA + Acetyl-CoA <=> CoA + 2-Methylacetoacetyl-CoA (R00927, EC 2.3.1.16). Catalysed by acetyl-CoA acyltransferase 2: ACAA2; acetyl-CoA acyltransferase: HADHB; acetyl-CoA acyltransferase 1: ACAA1.
  Propanoyl-CoA <=> Enzyme N6-(S-propyldihydrolipoyl)lysine. Propanoyl-CoA + Enzyme N6-(dihydrolipoyl)lysine <=> CoA + Enzyme N6-(S-propyldihydrolipoyl)lysine (R10998, EC 2.3.1.168). Catalysed by 2-oxoisovalerate dehydrogenase E2 component (dihydrolipoyl transacylase): DBT.
  2,5-Dichloro-4-oxohex-2-enedioate <=> 2,5-Dichloro-carboxymethylenebut-2-en-4-olide. 2,5-Dichloro-carboxymethylenebut-2-en-4-olide + H2O <=> 2,5-Dichloro-4-oxohex-2-enedioate (R06835, EC 3.1.1.45). Catalysed by carboxymethylenebutenolidase: 107297441.
  L-Glutamate <=> L-Glutamine. L-Glutamine + H2O <=> L-Glutamate + Ammonia (R00256, EC 3.5.1.2, 6.3.5.5). Catalysed by glutaminase: 107289219, GLS2 (107290945); carbamoyl-phosphate synthase / aspartate carbamoyltransferase / dihydroorotase: CAD.
  2-Oxoglutaramate <=> 2-Oxoglutarate. 2-Oxoglutaramate + H2O <=> 2-Oxoglutarate + Ammonia (R00269, EC 3.5.1.3). Catalysed by omega-amidase: NIT2 (107291768).
  L-Glutamate <=> (S)-1-Pyrroline-5-carboxylate. (S)-1-Pyrroline-5-carboxylate + NAD+ + 2 H2O <=> L-Glutamate + NADH + H+ (R00707, EC 1.2.1.88). Catalysed by 1-pyrroline-5-carboxylate dehydrogenase: ALDH4A1.
  Glycine + 2-Oxoglutarate <=> Glyoxylate + L-Glutamate. Glycine + H2O + Oxygen <=> Glyoxylate + Ammonia + Hydrogen peroxide (R00366, EC 1.4.3.3). Catalysed by D-amino-acid oxidase: DAO (107287290).
  Glyoxylate <=> Glycolate. Glycolate + NADP+ <=> Glyoxylate + NADPH + H+ (R00465, EC 1.1.1.79). Catalysed by glyoxylate/hydroxypyruvate reductase: GRHPR.
  Glyoxylate <=> (4R)-4-Hydroxy-2-oxoglutarate. (4R)-4-Hydroxy-2-oxoglutarate <=> Pyruvate + Glyoxylate (R00471, EC 4.1.3.16). Catalysed by 4-hydroxy-2-oxoglutarate aldolase: HOGA1 (107295219).
  (4R)-4-Hydroxy-2-oxoglutarate <=> L-erythro-4-Hydroxyglutamate. L-erythro-4-Hydroxyglutamate + 2-Oxoglutarate <=> (4R)-4-Hydroxy-2-oxoglutarate + L-Glutamate (R05052, EC 2.6.1.1). Catalysed by aspartate aminotransferase, cytoplasmic: GOT1, GOT1L1; aspartate aminotransferase, mitochondrial: GOT2.
  L-erythro-4-Hydroxyglutamate <=> L-1-Pyrroline-3-hydroxy-5-carboxylate. L-1-Pyrroline-3-hydroxy-5-carboxylate + NAD+ + 2 H2O <=> L-erythro-4-Hydroxyglutamate + NADH + H+ (R04444, EC 1.2.1.88). Catalysed by 1-pyrroline-5-carboxylate dehydrogenase: ALDH4A1.
  L-erythro-4-Hydroxyglutamate <=> L-1-Pyrroline-3-hydroxy-5-carboxylate. L-1-Pyrroline-3-hydroxy-5-carboxylate + NADP+ + 2 H2O <=> L-erythro-4-Hydroxyglutamate + NADPH + H+ (R04445, EC 1.2.1.88). Catalysed by 1-pyrroline-5-carboxylate dehydrogenase: ALDH4A1.
  L-erythro-4-Hydroxyglutamate <=> L-4-Hydroxyglutamate semialdehyde. L-erythro-4-Hydroxyglutamate + NADH + H+ <=> L-4-Hydroxyglutamate semialdehyde + NAD+ + H2O (R05051, EC 1.2.1.88). Catalysed by 1-pyrroline-5-carboxylate dehydrogenase: ALDH4A1.
  L-Serine + Glyoxylate <=> Glycine + Hydroxypyruvate. L-Serine + Pyruvate <=> Hydroxypyruvate + L-Alanine (R00585, EC 2.6.1.51). Catalysed by alanine-glyoxylate transaminase / serine-glyoxylate transaminase / serine-pyruvate transaminase: AGXT.
  Pyridoxine <=> Pyridoxine phosphate. ATP + Pyridoxine <=> ADP + Pyridoxine phosphate (R01909, EC 2.7.1.35). Catalysed by pyridoxine kinase: PDXK (107293442), 107301060.
  Pyridoxine <=> Pyridoxine phosphate. Pyridoxine + Orthophosphate <=> Pyridoxine phosphate + H2O (R01911, EC 3.1.3.74). Catalysed by pyridoxal phosphate phosphatase PHOSPHO2: PHOSPHO2 (107290303).
  Hydroxypyruvate <=> 2-Hydroxy-3-oxopropanoate (R01394, EC 5.3.1.22). Catalysed by hydroxypyruvate isomerase: HYI (107283448).
  Glycine <=> L-2-Amino-3-oxobutanoic acid. Acetyl-CoA + Glycine <=> CoA + L-2-Amino-3-oxobutanoic acid (R00371, EC 2.3.1.29). Catalysed by glycine C-acetyltransferase: GCAT (107288629).
  L-Threonine <=> L-2-Amino-3-oxobutanoic acid. L-Threonine + NAD+ <=> L-2-Amino-3-oxobutanoic acid + NADH + H+ (R01465, EC 1.1.1.103). Catalysed by threonine 3-dehydrogenase: 107289317.
  L-Aspartate <=> N-Acetyl-L-aspartate. Acetyl-CoA + L-Aspartate <=> CoA + N-Acetyl-L-aspartate (R00487, EC 2.3.1.17). Catalysed by aspartate N-acetyltransferase: ASPNAT (107291443).
  L-Aspartate <=> N-Acetyl-L-aspartate. N-Acetyl-L-aspartate + H2O <=> Acetate + L-Aspartate (R00488, EC 3.5.1.15). Catalysed by aspartoacylase: ASPA (107296942).
  D-Aspartate <=> Oxaloacetate. D-Aspartate + H2O + Oxygen <=> Oxaloacetate + Ammonia + Hydrogen peroxide (R00359, EC 1.4.3.1). Catalysed by D-aspartate oxidase: DDO (107290137).
  Acetate <=> Acetyl-CoA. Acetyl-CoA + H2O <=> CoA + Acetate (R00227, EC 3.1.2.1). Catalysed by acetyl-CoA hydrolase: ACOT12 (107286315).
  Acetate <=> Acetyl adenylate. ATP + Acetate <=> Diphosphate + Acetyl adenylate (R00316, EC 6.2.1.1). Catalysed by acetyl-CoA synthetase: ACSS1, ACSS2, 107290494.
  Acetyl adenylate <=> Acetyl-CoA. Acetyl adenylate + CoA <=> AMP + Acetyl-CoA (R00236, EC 6.2.1.1). Catalysed by acetyl-CoA synthetase: ACSS1, ACSS2, 107290494.
  Acetaldehyde <=> Acetate. Acetaldehyde + NAD+ + H2O <=> Acetate + NADH + H+ (R00710, EC 1.2.1.3). Catalysed by aldehyde dehydrogenase (NAD+): ALDH16A1, ALDH2, 107295857, 107298519; aldehyde dehydrogenase family 9 member A1: ALDH9A1; aldehyde dehydrogenase family 7 member A1: ALDH7A1.
  Acetaldehyde <=> Acetate. Acetaldehyde + NADP+ + H2O <=> Acetate + NADPH + H+ (R00711, EC 1.2.1.5). Catalysed by aldehyde dehydrogenase (NAD(P)+): 107293630, 107296165, 107296166, 107296167.
  Pyruvate <=> (R)-Lactate. (R)-Lactate + 2 Ferricytochrome c <=> Pyruvate + 2 Ferrocytochrome c + 2 H+ (R00197, EC 1.1.2.4). Catalysed by D-lactate dehydrogenase (cytochrome): LDHD (107287375).
  Acetyl phosphate <=> Acetate. Acetyl phosphate + H2O <=> Acetate + Orthophosphate (R00317, EC 3.6.1.7). Catalysed by acylphosphatase: ACYP2 (107285497), ACYP1 (107293073), 107301521, 107302633.
  Pyruvate <=> Acetyl-CoA. Pyruvate + CoA + NAD+ <=> Acetyl-CoA + CO2 + NADH + H+ (R00209, EC 1.2.1.104). Catalysed by pyruvate dehydrogenase E1 component subunit alpha: PDHA1 (107295966); pyruvate dehydrogenase E1 component subunit beta: PDHB (107296582); dihydrolipoyl dehydrogenase: DLD; pyruvate dehydrogenase E2 component (dihydrolipoyllysine-residue acetyltransferase): DLAT (107284503).
  Pyruvate <=> (S)-Lactate. (S)-Lactate + NAD+ <=> Pyruvate + NADH + H+ (R00703, EC 1.1.1.27). Catalysed by L-lactate dehydrogenase: 107290711, LDHB (107297854).
  Pyruvate <=> L-Cysteine. L-Cysteine + H2O <=> Hydrogen sulfide + Pyruvate + Ammonia (R00782, EC 4.4.1.1). Catalysed by cystathionine gamma-lyase: CTH.
  L-Cystine <=> Thiocysteine. L-Cystine + H2O <=> Pyruvate + Ammonia + Thiocysteine (R02408, EC 4.4.1.1). Catalysed by cystathionine gamma-lyase: CTH.
  L-Cysteate <=> 3-Sulfopyruvate. L-Cysteate + 2-Oxoglutarate <=> 3-Sulfopyruvate + L-Glutamate (R02433, EC 2.6.1.1). Catalysed by aspartate aminotransferase, cytoplasmic: GOT1, GOT1L1; aspartate aminotransferase, mitochondrial: GOT2.
  Pyruvate <=> Mercaptopyruvate. Mercaptopyruvate + Thioredoxin <=> Hydrogen sulfide + Pyruvate + Thioredoxin disulfide (R03105, EC 2.8.1.2). Catalysed by thiosulfate/3-mercaptopyruvate sulfurtransferase: MPST (107302751), TST (107302840).
  Mercaptopyruvate <=> L-Cysteine. L-Cysteine + 2-Oxoglutarate <=> Mercaptopyruvate + L-Glutamate (R00895, EC 2.6.1.3). Catalysed by cysteine transaminase: CISD1 (107290003).
  3-Sulfinylpyruvate <=> 3-Sulfino-L-alanine. 3-Sulfino-L-alanine + 2-Oxoglutarate <=> 3-Sulfinylpyruvate + L-Glutamate (R02619, EC 2.6.1.1). Catalysed by aspartate aminotransferase, cytoplasmic: GOT1, GOT1L1; aspartate aminotransferase, mitochondrial: GOT2.
  3-Sulfino-L-alanine <=> L-Cysteine. L-Cysteine + Oxygen <=> 3-Sulfino-L-alanine (R00893, EC 1.13.11.20). Catalysed by cysteine dioxygenase: CDO1 (107290893).
  L-Cysteine + [Enzyme]-cysteine <=> [Enzyme]-S-sulfanylcysteine. [Enzyme]-cysteine + L-Cysteine <=> [Enzyme]-S-sulfanylcysteine + L-Alanine (R07460, EC 2.8.1.7). Catalysed by cysteine desulfurase: NFS1 (107287097).
  3-Sulfino-L-alanine <=> Hypotaurine. 3-Sulfino-L-alanine <=> Hypotaurine + CO2 (R02466, EC 4.1.1.15, 4.1.1.29). Catalysed by glutamate decarboxylase: GAD2, 107283574, GAD1; sulfinoalanine decarboxylase / aspartate 1-decarboxylase: GADL1, CSAD.
  Taurine <=> L-Cysteate. L-Cysteate <=> Taurine + CO2 (R01682, EC 4.1.1.15, 4.1.1.29). Catalysed by glutamate decarboxylase: GAD2, 107283574, GAD1; sulfinoalanine decarboxylase / aspartate 1-decarboxylase: GADL1, CSAD.
  Hypotaurine <=> Taurine. Hypotaurine + NADPH + H+ + Oxygen <=> Taurine + NADP+ + H2O (R12959, EC 1.8.1.-). Catalysed by dimethylaniline monooxygenase (N-oxide forming) / hypotaurine monooxygenase: FMO5 (107297505), 107302865, 107302866, 107302868, 107302869, 107302881.
  Mercaptopyruvate <=> L-Cysteine. L-Cysteine + 2-Oxoglutarate <=> Mercaptopyruvate + Glutamate (R00896, EC 2.6.1.1). Catalysed by aspartate aminotransferase, cytoplasmic: GOT1, GOT1L1; aspartate aminotransferase, mitochondrial: GOT2.
  Phosphoenolpyruvate <=> Pyruvate. Nucleoside triphosphate + Pyruvate <=> NDP + Phosphoenolpyruvate (R02320, EC 2.7.1.40). Catalysed by pyruvate kinase: PKM, 107301553; pyruvate kinase isozymes R/L: PKLR.
  Oxaloacetate <=> L-Aspartate. L-Aspartate + H2O + Oxygen <=> Oxaloacetate + Ammonia + Hydrogen peroxide (R00357, EC 1.4.3.2). Catalysed by L-amino-acid oxidase: 107289616, 107292853.
  2-Oxoglutarate <=> Succinyl-CoA. 2-Oxoglutarate + CoA + NAD+ <=> Succinyl-CoA + CO2 + NADH + H+ (R08549, EC 1.2.1.105). Catalysed by 2-oxoglutarate dehydrogenase E1 component: OGDHL, OGDH; dihydrolipoyl dehydrogenase: DLD; 2-oxoglutarate dehydrogenase E2 component (dihydrolipoamide succinyltransferase): DLST.
  D-Glutamate <=> D-Glutamine. D-Glutamine + H2O <=> D-Glutamate + Ammonia (R01579, EC 3.5.1.2). Catalysed by glutaminase: 107289219, GLS2.
  D-Glutamate <=> 5-Oxo-D-proline. D-Glutamate <=> 5-Oxo-D-proline + H2O (R01583, EC 4.2.1.48). Catalysed by D-glutamate cyclase: DGLUCY (107297288).
  trans,trans-Farnesyl diphosphate <=> Squalene. 2 trans,trans-Farnesyl diphosphate + NADPH + H+ <=> Squalene + 2 Diphosphate + NADP+ (R06223, EC 2.5.1.21). Catalysed by farnesyl-diphosphate farnesyltransferase: FDFT1.
  Lanosterol <=> 4,4-Dimethyl-5alpha-cholesta-8,14,24-trien-3beta-ol. Lanosterol + 6 Reduced ferredoxin + 6 H+ + 3 Oxygen <=> 4,4-Dimethyl-5alpha-cholesta-8,14,24-trien-3beta-ol + Formate + 6 Oxidized ferredoxin + 4 H2O (R12323, EC 1.14.15.36). Catalysed by sterol 14alpha-demethylase: 107286842.
  Zymosterol <=> 5alpha-Cholesta-7,24-dien-3beta-ol (R04804, EC 5.3.3.5). Catalysed by cholestenol Delta-isomerase: 107291933, 107292005, 107300059.
  Desmosterol <=> Cholesterol. Cholesterol + NADP+ <=> Desmosterol + H+ + NADPH (R01457, EC 1.3.1.72). Catalysed by Delta24-sterol reductase: DHCR24.
  7-Dehydrodesmosterol <=> 7-Dehydrocholesterol. 7-Dehydrodesmosterol + NADPH + H+ <=> 7-Dehydrocholesterol + NADP+ (R07507, EC 1.3.1.72). Catalysed by Delta24-sterol reductase: DHCR24.
  Lathosterol <=> 5alpha-Cholesta-7,24-dien-3beta-ol. Lathosterol + NADP+ <=> 5alpha-Cholesta-7,24-dien-3beta-ol + NADPH + H+ (R05703, EC 1.3.1.72). Catalysed by Delta24-sterol reductase: DHCR24.
  2-Methylpropanoyl-CoA <=> 2-Methylprop-2-enoyl-CoA. 2-Methylpropanoyl-CoA + Acceptor <=> 2-Methylprop-2-enoyl-CoA + Reduced acceptor (R02661, EC 1.3.8.1, 1.3.8.5, 1.3.8.7, 1.3.99.-). Catalysed by butyryl-CoA dehydrogenase: ACADS; acyl-CoA dehydrogenase: ACADM; short-chain 2-methylacyl-CoA dehydrogenase: ACADSB; isobutyryl-CoA dehydrogenase: ACAD8 (107293175).
  2-Methylprop-2-enoyl-CoA <=> (S)-3-Hydroxyisobutyryl-CoA. 2-Methylprop-2-enoyl-CoA + H2O <=> (S)-3-Hydroxyisobutyryl-CoA (R04224, EC 4.2.1.17). Catalysed by enoyl-CoA hydratase: ECHS1; enoyl-CoA hydratase / 3-hydroxyacyl-CoA dehydrogenase / 3,2-trans-enoyl-CoA isomerase: EHHADH; enoyl-CoA hydratase / long-chain 3-hydroxyacyl-CoA dehydrogenase: HADHA, 107300505.
  (S)-3-Hydroxyisobutyryl-CoA <=> (S)-3-Hydroxyisobutyrate. (S)-3-Hydroxyisobutyryl-CoA + H2O <=> CoA + (S)-3-Hydroxyisobutyrate (R05064, EC 3.1.2.4). Catalysed by 3-hydroxyisobutyryl-CoA hydrolase: 107292128.
  (S)-3-Hydroxyisobutyrate <=> (S)-Methylmalonate semialdehyde. (S)-3-Hydroxyisobutyrate + NAD+ <=> (S)-Methylmalonate semialdehyde + NADH + H+ (R05066, EC 1.1.1.31). Catalysed by 3-hydroxyisobutyrate dehydrogenase: HIBADH (107282771).
  (S)-Methylmalonate semialdehyde <=> Propanoyl-CoA. (S)-Methylmalonate semialdehyde + CoA + NAD+ <=> Propanoyl-CoA + CO2 + NADH + H+ (R00935, EC 1.2.1.27). Catalysed by malonate-semialdehyde dehydrogenase (acetylating) / methylmalonate-semialdehyde dehydrogenase: ALDH6A1.
  (S)-Methylmalonate semialdehyde <=> Methylmalonate. (S)-Methylmalonate semialdehyde + NAD+ + H2O <=> Methylmalonate + NADH + H+ (R03869, EC 1.2.1.3). Catalysed by aldehyde dehydrogenase (NAD+): ALDH16A1, ALDH2, 107295857, 107298519; aldehyde dehydrogenase family 9 member A1: ALDH9A1; aldehyde dehydrogenase family 7 member A1: ALDH7A1.
  (S)-Methylmalonate semialdehyde <=> Methylmalonate. Methylmalonate + Hydrogen peroxide <=> (S)-Methylmalonate semialdehyde + Oxygen + H2O (R03871, EC 1.2.3.1). Catalysed by aldehyde oxidase: AOX1.
  (S)-Methylmalonate semialdehyde <=> L-3-Aminoisobutanoate. L-3-Aminoisobutanoate + 2-Oxoglutarate <=> (S)-Methylmalonate semialdehyde + L-Glutamate (R04188, EC 2.6.1.22). Catalysed by 4-aminobutyrate aminotransferase / (S)-3-amino-2-methylpropionate transaminase: ABAT.
  2-Methylpropanoyl-CoA <=> [Dihydrolipoyllysine-residue (2-methylpropanoyl)transferase] S-(2-methylpropanoyl)dihydrolipoyllysine. 2-Methylpropanoyl-CoA + Enzyme N6-(dihydrolipoyl)lysine <=> CoA + [Dihydrolipoyllysine-residue (2-methylpropanoyl)transferase] S-(2-methylpropanoyl)dihydrolipoyllysine (R02662, EC 2.3.1.168). Catalysed by 2-oxoisovalerate dehydrogenase E2 component (dihydrolipoyl transacylase): DBT.
  (9Z,12Z,15Z)-Octadecatrienoic acid <=> Phosphatidylcholine. Phosphatidylcholine + H2O <=> 1-Acyl-sn-glycero-3-phosphocholine + (9Z,12Z,15Z)-Octadecatrienoic acid (R07859, EC 3.1.1.4). Catalysed by secretory phospholipase A2: PLA2G12A (107283488), PLA2G10 (107283967), PLA2G3 (107285445), 107286464, 107287543, 107288271, PLA2G1B (107288814), 107291352, 107291353, 107291354, 107291355, 107291356, 107291370, PLA2G12B (107295794), 114922854, 114922855; phospholipase B1, membrane-associated: 107299525; cytosolic phospholipase A2: 107282383, PLA2G4A (107285159), 107287425, 107287426, 107287427, 107287428, 107287429, 107287430, 107287431, 107293326, 107293327, 107295750, 107295751, 107300179, 114922215; HRAS-like suppressor 3: 107293664, 107293665, 114923043, 114923310.
  Phosphatidylcholine <=> Phosphatidate. Phosphatidylcholine + H2O <=> Phosphatidate + Choline (R01310, EC 3.1.4.4). Catalysed by phospholipase D1/2: PLD2 (107285044), PLD1 (107286542); phospholipase D3/4: PLD3 (107285680).
  Phosphatidylcholine <=> Phosphatidylserine. Phosphatidylcholine + L-Serine <=> Phosphatidylserine + Choline (R07377). Catalysed by phosphatidylserine synthase 1: 107298225.
  (9Z,12Z,15Z)-Octadecatrienoic acid <=> Phosphatidylcholine. Phosphatidylcholine + H2O <=> 2-Acyl-sn-glycero-3-phosphocholine + (9Z,12Z,15Z)-Octadecatrienoic acid (R07860, EC 3.1.1.32). Catalysed by HRAS-like suppressor 3: 107293664, 107293665, 114923043, 114923310.
  Phenylpyruvate <=> 2-Hydroxyphenylacetate. Phenylpyruvate + Oxygen <=> 2-Hydroxyphenylacetate + CO2 (R01372, EC 1.13.11.27). Catalysed by 4-hydroxyphenylpyruvate dioxygenase: HPD.
  Phenylpyruvate <=> 2-Hydroxy-3-phenylpropenoate (R01378, EC 5.3.2.1). Catalysed by phenylpyruvate tautomerase: MIF (107291844).
  L-Phenylalanine <=> Phenylpyruvate. L-Phenylalanine + H2O + Oxygen <=> Phenylpyruvate + Ammonia + Hydrogen peroxide (R00689, EC 1.4.3.2). Catalysed by L-amino-acid oxidase: 107289616, 107292853.
  Phenylacetic acid <=> Phenylacetaldehyde. Phenylacetaldehyde + NAD+ + H2O <=> Phenylacetic acid + NADH + H+ (R02536, EC 1.2.1.5). Catalysed by aldehyde dehydrogenase (NAD(P)+): 107293630, 107296165, 107296166, 107296167.
  Phenylacetic acid <=> Phenylacetaldehyde. Phenylacetaldehyde + NADP+ + H2O <=> Phenylacetic acid + NADPH + H+ (R02537, EC 1.2.1.5). Catalysed by aldehyde dehydrogenase (NAD(P)+): 107293630, 107296165, 107296166, 107296167.
  3-Fumarylpyruvate <=> Fumarate + Pyruvate. 3-Fumarylpyruvate + H2O <=> Fumarate + Pyruvate (R01085, EC 3.7.1.5). Catalysed by acylpyruvate hydrolase: FAHD1 (107292549).
  Gentisate aldehyde <=> 2,5-Dihydroxybenzoate. 2,5-Dihydroxybenzoate + Hydrogen peroxide <=> Gentisate aldehyde + Oxygen + H2O (R02657, EC 1.2.3.1). Catalysed by aldehyde oxidase: AOX1.
  L-Phenylalanine <=> Phenethylamine. L-Phenylalanine <=> Phenethylamine + CO2 (R00699, EC 4.1.1.28). Catalysed by aromatic-L-amino-acid/L-tryptophan decarboxylase: DDC.
  L-Phenylalanine <=> L-Tyrosine. Tetrahydrobiopterin + L-Phenylalanine + Oxygen <=> Dihydrobiopterin + L-Tyrosine + H2O (R01795, EC 1.14.16.1). Catalysed by phenylalanine-4-hydroxylase: PAH (107289467).
  L-Tyrosine + 3,4-Dihydroxy-L-phenylalanine <=> Dopaquinone. 3,4-Dihydroxy-L-phenylalanine + L-Tyrosine + Oxygen <=> Dopaquinone + 3,4-Dihydroxy-L-phenylalanine + H2O (R02078, EC 1.14.18.1). Catalysed by tyrosinase: TYR.
  3-(4-Hydroxyphenyl)pyruvate <=> 2-Hydroxy-3-(4-hydroxyphenyl)propenoate (R03342, EC 5.3.2.1). Catalysed by phenylpyruvate tautomerase: MIF.
  4-Hydroxyphenylacetaldehyde <=> 4-Hydroxyphenylacetate. 4-Hydroxyphenylacetaldehyde + NAD+ + H2O <=> 4-Hydroxyphenylacetate + NADH + H+ (R02695, EC 1.2.1.5). Catalysed by aldehyde dehydrogenase (NAD(P)+): 107293630, 107296165, 107296166, 107296167.
  4-Hydroxyphenylacetaldehyde <=> 4-Hydroxyphenylacetate. 4-Hydroxyphenylacetaldehyde + NADP+ + H2O <=> 4-Hydroxyphenylacetate + NADPH + H+ (R02697, EC 1.2.1.5). Catalysed by aldehyde dehydrogenase (NAD(P)+): 107293630, 107296165, 107296166, 107296167.
  Mandelonitrile <=> Prunasin. Prunasin + H2O <=> Mandelonitrile + D-Glucose (R02558, EC 3.2.1.21). Catalysed by beta-glucosidase: 107300101; beta-glucosidase: LCTL (107297977).
  Prunasin <=> Amygdalin. Prunasin + D-Glucose <=> Amygdalin + H2O (R02985, EC 3.2.1.21). Catalysed by beta-glucosidase: 107300101; beta-glucosidase: LCTL.
  Quercetin <=> Isoquercitrin. Isoquercitrin + H2O <=> Quercetin + beta-D-Glucose (R13065, EC 3.2.1.21). Catalysed by beta-glucosidase: 107300101; beta-glucosidase: LCTL.
  4-Coumaryl alcohol <=> p-Hydroxyphenyl lignin (R04007, EC 1.11.1.7). Catalysed by peroxiredoxin 6: PRDX6 (107302853).
  Coniferyl alcohol <=> Guaiacyl lignin (R02596, EC 1.11.1.7). Catalysed by peroxiredoxin 6: PRDX6.
  Sinapyl alcohol <=> Syringyl lignin (R03919, EC 1.11.1.7). Catalysed by peroxiredoxin 6: PRDX6.
  cis-Aconitate <=> Itaconate. cis-Aconitate <=> Itaconate + CO2 (R02243, EC 4.1.1.6). Catalysed by aconitate decarboxylase: ACOD1 (107303131).
  Citrate <=> beta-Citryl-L-glutamate. ATP + Citrate + L-Glutamate <=> ADP + Orthophosphate + beta-Citryl-L-glutamate (R10677, EC 6.3.1.17). Catalysed by beta-citrylglutamate/N-acetylaspartylglutamate synthase: RIMKLB (107288539).
  3-Phospho-D-glyceroyl phosphate <=> 2,3-Bisphospho-D-glycerate (R01662, EC 5.4.2.4). Catalysed by bisphosphoglycerate/phosphoglycerate mutase: BPGM.
  2,3-Bisphospho-D-glycerate <=> 3-Phospho-D-glycerate. 2,3-Bisphospho-D-glycerate + Protein histidine <=> 3-Phospho-D-glycerate + Protein N(tau)-phospho-L-histidine (R01516, EC 5.4.2.11). Catalysed by bisphosphoglycerate/phosphoglycerate mutase: BPGM.
  2,3-Bisphospho-D-glycerate <=> 2-Phospho-D-glycerate. 2,3-Bisphospho-D-glycerate + H2O <=> 2-Phospho-D-glycerate + Orthophosphate (R09532, EC 3.1.3.80). Catalysed by multiple inositol-polyphosphate phosphatase / 2,3-bisphosphoglycerate 3-phosphatase: MINPP1 (107285106).
  GTP <=> GMP. GTP + H2O <=> GMP + Diphosphate (R00426, EC 3.6.1.9). Catalysed by ectonucleotide pyrophosphatase/phosphodiesterase family member 1/3: ENPP3, 107302637.
  GMP <=> GDP. GDP + H2O <=> GMP + Orthophosphate (R00328, EC 3.6.1.5, 3.6.1.6). Catalysed by apyrase: ENTPD1, ENTPD3, ENTPD8; ectonucleoside triphosphate diphosphohydrolase 5/6: ENTPD6 (107284111), ENTPD5 (107290491); soluble calcium-activated nucleotidase 1: CANT1 (107292203); ectonucleoside triphosphate diphosphohydrolase 4: ENTPD4 (107293144).
  GDP <=> GTP. GTP + H2O <=> GDP + Orthophosphate (R00335, EC 3.6.1.5). Catalysed by apyrase: ENTPD1, ENTPD3, ENTPD8.
  Guanosine 3'-diphosphate 5'-triphosphate <=> Guanosine 3',5'-bis(diphosphate). Guanosine 3'-diphosphate 5'-triphosphate + H2O <=> Guanosine 3',5'-bis(diphosphate) + Orthophosphate (R03409, EC 3.6.1.11). Catalysed by exopolyphosphatase: PRUNE1 (107292896).
  GDP <=> GTP. GTP + Pyruvate <=> GDP + Phosphoenolpyruvate (R00430, EC 2.7.1.40). Catalysed by pyruvate kinase: PKM, 107301553; pyruvate kinase isozymes R/L: PKLR.
  GTP <=> 3',5'-Cyclic GMP. GTP <=> 3',5'-Cyclic GMP + Diphosphate (R00434, EC 4.6.1.1, 4.6.1.2). Catalysed by adenylate cyclase 1: ADCY1 (107287848); adenylate cyclase 2: ADCY2 (107297625); adenylate cyclase 3: ADCY3 (107284867); adenylate cyclase 4: ADCY4 (107286594); adenylate cyclase 5: 107285748; adenylate cyclase 6: 107290979; adenylate cyclase 7: ADCY7 (107290046); adenylate cyclase 8: ADCY8 (107289979); adenylate cyclase 9: ADCY9 (107283963); adenylate cyclase 10: ADCY10 (107302841); guanylate cyclase soluble subunit alpha: GUCY1A1 (107287977), 107294718, 107294950; guanylate cyclase soluble subunit beta: GUCY1B1 (107287976), 107293398, 107299885; heat-stable enterotoxin receptor: GUCY2C (107302973); guanylate cyclase 2D/E: 107297126; atrial natriuretic peptide receptor 2: 107295817, NPR2 (107299286); guanylate cyclase 2G: 107286254.
  3',5'-Cyclic GMP <=> GMP. 3',5'-Cyclic GMP + H2O <=> GMP (R01234, EC 3.1.4.17, 3.1.4.35). Catalysed by cGMP-inhibited 3',5'-cyclic phosphodiesterase B: PDE3B (107295022); dual 3',5'-cyclic-AMP and -GMP phosphodiesterase 11: PDE11A (107286587); calcium/calmodulin-dependent 3',5'-cyclic nucleotide phosphodiesterase: PDE1C (107283793), PDE1B (107290531), PDE1A (107292635); rod cGMP-specific 3',5'-cyclic phosphodiesterase subunit beta: 107298673, PDE6B (114922904); cone cGMP-specific 3',5'-cyclic phosphodiesterase subunit alpha': PDE6C (107293542); retinal rod rhodopsin-sensitive cGMP 3',5'-cyclic phosphodiesterase subunit delta: PDE6D (107296048); retinal rod rhodopsin-sensitive cGMP 3',5'-cyclic phosphodiesterase subunit gamma: PDE6G (107286886); retinal cone rhodopsin-sensitive cGMP 3',5'-cyclic phosphodiesterase subunit gamma: PDE6H (107286150); high affinity cGMP-specific 3',5'-cyclic phosphodiesterase 9: PDE9A (107296831); cGMP-specific 3',5'-cyclic phosphodiesterase: PDE5A (107289772); cGMP-dependent 3',5'-cyclic phosphodiesterase: PDE2A (107287022); cAMP and cAMP-inhibited cGMP 3',5'-cyclic phosphodiesterase 10: PDE10A (107289348); cGMP-inhibited 3',5'-cyclic phosphodiesterase A: PDE3A (107290477).
  Guanine <=> GMP. GMP + Diphosphate <=> Guanine + 5-Phospho-alpha-D-ribose 1-diphosphate (R01229, EC 2.4.2.8). Catalysed by hypoxanthine phosphoribosyltransferase: HPRT1 (107303224).
  Xanthine <=> Xanthosine 5'-phosphate. Xanthosine 5'-phosphate + Diphosphate <=> Xanthine + 5-Phospho-alpha-D-ribose 1-diphosphate (R02142, EC 2.4.2.8). Catalysed by hypoxanthine phosphoribosyltransferase: HPRT1.
  Xanthosine 5'-phosphate <=> Xanthosine. Xanthosine 5'-phosphate + H2O <=> Xanthosine + Orthophosphate (R02719, EC 3.1.3.5). Catalysed by 5'-nucleotidase: NT5DC4, NT5C1A, 107284925, NT5C, NT5M, 107290777, NT5C2; 5'-nucleotidase: NT5E.
  Xanthosine <=> Xanthine. Xanthosine + Orthophosphate <=> Xanthine + alpha-D-Ribose 1-phosphate (R02297, EC 2.4.2.1). Catalysed by purine-nucleoside phosphorylase: PNP.
  1,7-Dimethylxanthine <=> 5-Acetylamino-6-formylamino-3-methyluracil (R07940, EC 2.3.1.5). Catalysed by arylamine N-acetyltransferase: 107287706.
  1,7-Dimethylxanthine <=> 1,7-Dimethyluric acid. 1,7-Dimethylxanthine + Oxygen + H2O <=> 1,7-Dimethyluric acid + Hydrogen peroxide (R07977, EC 1.17.3.2). Catalysed by xanthine dehydrogenase/oxidase: XDH.
  dGTP <=> dGMP. dGTP + H2O <=> dGMP + Diphosphate (R01855, EC 3.6.1.-). Catalysed by XTP/dITP diphosphohydrolase: ITPA (107302861).
  Deoxyguanosine <=> dGMP. ATP + Deoxyguanosine <=> ADP + dGMP (R01967, EC 2.7.1.113). Catalysed by deoxycitidine/deoxyadenosine/deoxyguanosine kinase: DCK (107289800); deoxyguanosine kinase: DGUOK (107283229).
